1,4-dimethylbenzene degradation to 4-methylbenzoate in an organism or community that the file does not name
Subsystem of Rectum.out.p_ctg.gfa.seq.fa.len.circular.fa.090 (ParkinsonLab/ChickenGIT_modeling), a genome-scale metabolic model of an organism or community that the file does not name. It holds 8 reactions and 2 genes.

1. 4-hydroxybenzaldehyde:NAD+ oxidoreductase (rxn00957_c0), EC 1.2.1.28
   H2O + NAD + p-Hydroxybenzaldehyde <=> 2 H+ + NADH + 4-Hydroxybenzoate  (cytosol)
   Genes: Rectum_out_p_ctg_gfa_seq_fa_len_circular_923390_924817

2. Benzaldehyde:NAD+ oxidoreductase (rxn01032_c0), EC 1.2.1.28
   H2O + NAD + Benzaldehyde <=> 2 H+ + NADH + Benzoate  (cytosol)
   Genes: Rectum_out_p_ctg_gfa_seq_fa_len_circular_923390_924817

3. Phenylethylalcohol:NAD+ oxidoreductase (rxn01902_c0), EC 1.1.1.1
   NAD + 2-phenylethanol <=> H+ + NADH + alpha-Tolualdehyde  (cytosol)
   Genes: Rectum_out_p_ctg_gfa_seq_fa_len_circular_477059_479638

4. 4-Hydroxyphenylethanol:NAD+ oxidoreductase (rxn02996_c0), EC 1.1.1.1
   NAD + Tyrosol <=> H+ + NADH + 4-Hydroxyphenylacetaldehyde  (cytosol)
   Genes: Rectum_out_p_ctg_gfa_seq_fa_len_circular_477059_479638

5. p-Methylbenzaldehyde:NADP+ oxidoreductase (rxn03601_c0), EC 1.2.1.28
   H2O + NADP + p-Tolualdehyde <=> 2 H+ + NADPH + Toluate  (cytosol)
   Genes: Rectum_out_p_ctg_gfa_seq_fa_len_circular_923390_924817

6. rxn03934 (rxn03934_c0), EC 1.2.1.28
   H2O + NADP + o-Tolualdehyde <=> 2 H+ + NADPH + o-Toluate  (cytosol)
   Genes: Rectum_out_p_ctg_gfa_seq_fa_len_circular_923390_924817

7. rxn03935 (rxn03935_c0), EC 1.2.1.28
   H2O + NADP + m-Tolualdehyde <=> 2 H+ + NADPH + m-toluate  (cytosol)
   Genes: Rectum_out_p_ctg_gfa_seq_fa_len_circular_923390_924817

8. 3-hydroxybenzaldehyde:NAD+ oxidoreductase (rxn07482_c0), EC 1.2.1.28
   H2O + NAD + 3-Hydroxybenzaldehyde <=> 2 H+ + NADH + 3-Hydroxybenzoate  (cytosol)
   Genes: Rectum_out_p_ctg_gfa_seq_fa_len_circular_923390_924817

Genes: Rectum_out_p_ctg_gfa_seq_fa_len_circular_923390_924817, Rectum_out_p_ctg_gfa_seq_fa_len_circular_477059_479638